A KEGG organism pathway
Organism: Mycobacterium sp. JS623 (Prokaryotes > Bacteria > Actinomycetota > Mycobacterium)
The steps and any description are KEGG's general ones. This genome's genes are matched to them by orthology.

## Reactions
- 2-Bromomaleylacetate => 2-Maleylacetate. 2-Bromomaleylacetate + NADH + H+ <=> 2-Maleylacetate + NAD+ + Bromide (R07781, EC 1.3.1.32). Catalysed by maleylacetate reductase: Mycsm_06637.
- Bromoxynil => 3,5-Dibromo-4-hydroxybenzamide. Bromoxynil + H2O <=> 3,5-Dibromo-4-hydroxybenzamide (R07780, EC 4.2.1.84). Catalysed by nitrile hydratase subunit alpha: Mycsm_04143, Mycsm_00849; nitrile hydratase subunit beta: Mycsm_00848, Mycsm_04142.
- 3-Fluorocatechol => 2-Fluoro-cis,cis-muconate. 3-Fluorocatechol + Oxygen <=> 2-Fluoro-cis,cis-muconate (R08114, EC 1.13.11.1). Catalysed by catechol 1,2-dioxygenase: Mycsm_01970.
- 5-Fluoromuconolactone => 2-Maleylacetate. 5-Fluoromuconolactone + H2O <=> 2-Maleylacetate + Hydrofluoric acid (R08120, EC 3.1.1.45). Catalysed by carboxymethylenebutenolidase: Mycsm_03702, Mycsm_02509, Mycsm_03346.
- 4-Fluorocatechol => 3-Fluoro-cis,cis-muconate. 4-Fluorocatechol + Oxygen <=> 3-Fluoro-cis,cis-muconate (R08115, EC 1.13.11.1). Catalysed by catechol 1,2-dioxygenase: Mycsm_01970.
- 4-Fluoromuconolactone => 2-Maleylacetate. 4-Fluoromuconolactone + H2O <=> 2-Maleylacetate + Hydrofluoric acid (R08121, EC 3.1.1.45). Catalysed by carboxymethylenebutenolidase: Mycsm_03702, Mycsm_02509, Mycsm_03346.

This pathway is Fluorobenzoate degradation - Mycobacterium sp. JS623.
KEGG pathway msa00364
Class: Metabolism > Xenobiotics biodegradation and metabolism
